One subsystem of Alcanivorax-pacificus (paromita98/RECONSTRUCTION-OF-GENOME-SCALE-METABOLIC-MODEL), a genome-scale metabolic model of Isoalcanivorax pacificus: 3 reactions and 1 gene.

reaction | equation | compartment | EC | gene rule | PMID
UDPglucose 4-epimerase | UDP-glucose <=> UDP-galactose | cytosol | 5.1.3.2 | NZ_CP004387_1_2345782_2344787 | -
UDP-N-acetyl-D-glucosamine 4-epimerase | UDP-N-acetylglucosamine <=> UDP-N-acetyl-D-galactosamine | cytosol | 5.1.3.2 | NZ_CP004387_1_2345782_2344787 | -
dTDPglucose 4-epimerase | dTDPglucose <=> dTDP-galactose | cytosol | 5.1.3.2 | NZ_CP004387_1_2345782_2344787 | -

Subsystem: UDP-alpha-D-galactose biosynthesis